AGORA2 Helicobacter pylori HP250AFiii: Vitamin B6 metabolism
Organism: Helicobacter pylori HP250AFiii
12 reactions and 13 genes.
Reactions are grouped by the subsystem they have in other AGORA2 strains.

- D-Erythrose 4-phosphate + Water + Nicotinamide adenine dinucleotide <-> 4-Phospho-D-erythronate + 2 proton + Nicotinamide adenine dinucleotide - reduced in the cytoplasm. Erythrose 4-phosphate dehydrogenase (EC 1.2.1.72), encoded by 1159067.3.1549.peg or 1159067.3.525.peg.
- 4-Phospho-D-erythronate + Nicotinamide adenine dinucleotide <-> proton + Nicotinamide adenine dinucleotide - reduced + 2-Oxo-3-hydroxy-4-phosphobutanoate in the cytoplasm. Erythronate 4-phosphate (4per) dehydrogenase (EC 1.1.1.290), encoded by 1159067.3.1066_4.peg or 1159067.3.384_4.peg.
- L-glutamate + 2-Oxo-3-hydroxy-4-phosphobutanoate <-> 2-Oxoglutarate + O-Phospho-4-hydroxy-L-threonine in the cytoplasm. O-Phospho-4-hydroxy-L-threonine:2-oxoglutarate aminotransferase (EC 2.6.1.52), encoded by 1159067.3.1308.peg.
- Water + O-Phospho-4-hydroxy-L-threonine -> 4-Hydroxy-L-threonine + hydrogenphosphate in the cytoplasm. 4-Hydroxy-L-threonine synthase (EC 4.2.3.1), encoded by WP_001950197.1 or HMPREF1439_RS04295.
- Nicotinamide adenine dinucleotide + O-Phospho-4-hydroxy-L-threonine <-> 2-Amino-3-oxo-4-phosphonooxybutyrate + proton + Nicotinamide adenine dinucleotide - reduced in the cytoplasm. NAD-dependent threonine 4-phosphate dehydrogenase (EC 1.1.1.262), encoded by 1159067.3.1529_6.peg.
- 2-Amino-3-oxo-4-phosphonooxybutyrate + proton -> 3-Amino-2-oxopropyl phosphate + Carbon dioxide in the cytoplasm. 4-hydroxythreonine-4-phosphate dehydrogenase (EC 1.1.1.262), encoded by HMPREF1439_RS06635 or WP_001949357.1.
- 3-Amino-2-oxopropyl phosphate + 1-deoxy-D-xylulose 5-phosphate -> 2 Water + proton + Pyridoxine 5-phosphate + hydrogenphosphate in the cytoplasm. pyridoxine 5-phosphate synthase (EC 2.6.99.2), encoded by 1159067.3.1528.peg.
- Nicotinamide adenine dinucleotide + O-Phospho-4-hydroxy-L-threonine <-> 3-Amino-2-oxopropyl phosphate + Carbon dioxide + Nicotinamide adenine dinucleotide - reduced in the cytoplasm. 4-(phosphonooxy)threonine:NAD oxidoreductase, encoded by HMPREF1439_RS06635 or WP_001949357.1.
- ATP + Pyridoxamine -> ADP + proton + Pyridoxamine 5-phosphate in the cytoplasm. Pyridoxamine Kinase (EC 2.7.1.35), encoded by HMPREF1439_RS09135 or WP_000261675.1.
- ATP + Pyridoxine -> ADP + proton + Pyridoxine 5-phosphate in the cytoplasm. Pyridoxine Kinase (EC 2.7.1.35), encoded by HMPREF1439_RS09135 or WP_000261675.1.
- O2 + Pyridoxine -> Hydrogen peroxide + Pyridoxal in the cytoplasm. Pyridoxine:Oxygen Oxidoreductase (Deaminating) irreversible, no gene assigned.
- ATP + Pyridoxal -> ADP + proton + Pyridoxal 5-phosphate in the cytoplasm. Pyridoxal Kinase (EC 2.7.1.35), encoded by WP_000261675.1 or HMPREF1439_RS09135.